# Glycerophospholipid metabolism - Enterobacter sp. SES19
KEGG pathway ente00564
Organism: Enterobacter sp. SES19 (Prokaryotes > Bacteria > Enterobacteria > Enterobacter)
Genes are placed on KEGG's reference pathway by orthology. The organism may not use every step.
Only part of this genome's gene assignments is listed here.
Class: Metabolism > Lipid metabolism

Phosphatidylethanolamine (PE) biosynthesis, PA => PS => PE (module M00093, complete in this genome)
1. Phosphatidate => CDP-diacylglycerol. CTP + Phosphatidate <=> Diphosphate + CDP-diacylglycerol (R01799, EC 2.7.7.41). Catalysed by phosphatidate cytidylyltransferase: cdsA (GXP72_04115).
2. CDP-diacylglycerol => Phosphatidylserine. CDP-diacylglycerol + L-Serine <=> CMP + Phosphatidylserine (R01800, EC 2.7.8.8). Catalysed by CDP-diacylglycerol---serine O-phosphatidyltransferase: pssA (GXP72_17400).
3. Phosphatidylserine => Phosphatidylethanolamine. Phosphatidylserine <=> Phosphatidylethanolamine + CO2 (R02055, EC 4.1.1.65). Catalysed by phosphatidylserine decarboxylase: psd (GXP72_02075).

Further reactions
- Phosphatidylcholine => 1-Acyl-sn-glycero-3-phosphocholine. Phosphatidylcholine + H2O <=> 1-Acyl-sn-glycero-3-phosphocholine + Fatty acid (R01315, EC 3.1.1.4). Catalysed by phospholipase A1/A2: pldA (GXP72_21855).
- Phosphatidylcholine => 2-Acyl-sn-glycero-3-phosphocholine. Phosphatidylcholine + H2O <=> 2-Acyl-sn-glycero-3-phosphocholine + Fatty acid (R01316, EC 3.1.1.32). Catalysed by phospholipase A1/A2: pldA.
- sn-Glycero-3-phosphocholine => sn-Glycerol 3-phosphate + Choline. sn-Glycero-3-phosphocholine + H2O <=> Choline + sn-Glycerol 3-phosphate (R01030, EC 3.1.4.46). Catalysed by glycerophosphoryl diester phosphodiesterase: ugpQ (GXP72_01530), glpQ (GXP72_15830).
- sn-Glycerol 3-phosphate <=> Glycerone phosphate. sn-Glycerol 3-phosphate + NAD+ <=> Glycerone phosphate + NADH + H+ (R00842, EC 1.1.1.94). Catalysed by glycerol-3-phosphate dehydrogenase (NAD(P)+): gpsA (GXP72_00755).
- sn-Glycerol 3-phosphate <=> Glycerone phosphate. sn-Glycerol 3-phosphate + NADP+ <=> Glycerone phosphate + NADPH + H+ (R00844, EC 1.1.1.94). Catalysed by glycerol-3-phosphate dehydrogenase (NAD(P)+): gpsA.
- sn-Glycerol 3-phosphate <=> Glycerone phosphate. sn-Glycerol 3-phosphate + FAD <=> Glycerone phosphate + FADH2 (R00848, EC 1.1.5.3). Catalysed by glycerol-3-phosphate dehydrogenase: glpA (GXP72_15840), glpD (GXP72_21280); glycerol-3-phosphate dehydrogenase subunit B: glpB (GXP72_15845).
- sn-Glycerol 3-phosphate => 1-Acyl-sn-glycerol 3-phosphate. sn-Glycerol 3-phosphate + Acyl-CoA <=> 1-Acyl-sn-glycerol 3-phosphate + CoA (R00851, EC 2.3.1.15). Catalysed by glycerol-3-phosphate O-acyltransferase: plsB (GXP72_01575).
- sn-Glycerol 3-phosphate => 1-Acyl-sn-glycerol 3-phosphate. Acyl phosphate + sn-Glycerol 3-phosphate <=> 1-Acyl-sn-glycerol 3-phosphate + Orthophosphate (R12241, EC 2.3.1.275). Catalysed by acyl phosphate:glycerol-3-phosphate acyltransferase: plsY (GXP72_19460).
- Phosphatidylserine => 2-Acyl-sn-glycero-3-phosphoserine. Phosphatidylserine + H2O <=> 2-Acyl-sn-glycero-3-phosphoserine + Fatty acid (R04034, EC 3.1.1.32). Catalysed by phospholipase A1/A2: pldA.
- Ethanolamine <=> Acetaldehyde. Ethanolamine <=> Acetaldehyde + Ammonia (R00749, EC 4.3.1.7). Catalysed by ethanolamine ammonia-lyase large subunit: eutB (GXP72_16635); ethanolamine ammonia-lyase small subunit: eutC (GXP72_16630); ethanolamine utilization protein EutA: eutA (GXP72_16640).
- Phosphatidylethanolamine => 1-Acyl-sn-glycero-3-phosphoethanolamine. Phosphatidylethanolamine + H2O <=> 1-Acyl-sn-glycero-3-phosphoethanolamine + Fatty acid (R02053, EC 3.1.1.4). Catalysed by phospholipase A1/A2: pldA.
- sn-Glycero-3-phosphoethanolamine => Ethanolamine + sn-Glycerol 3-phosphate. sn-Glycero-3-phosphoethanolamine + H2O <=> Ethanolamine + sn-Glycerol 3-phosphate (R01470, EC 3.1.4.46). Catalysed by glycerophosphoryl diester phosphodiesterase: ugpQ, glpQ.
- Phosphatidylethanolamine => 2-Acyl-sn-glycero-3-phosphoethanolamine. Phosphatidylethanolamine + H2O <=> 2-Acyl-sn-glycero-3-phosphoethanolamine + Fatty acid (R02054, EC 3.1.1.32). Catalysed by phospholipase A1/A2: pldA.
- 2-Acyl-sn-glycero-3-phosphoethanolamine => Phosphatidylethanolamine. Acyl-[acyl-carrier protein] + 2-Acyl-sn-glycero-3-phosphoethanolamine <=> Acyl-carrier protein + Phosphatidylethanolamine (R04864, EC 2.3.1.40). Catalysed by acyl-[acyl-carrier-protein]-phospholipid O-acyltransferase / long-chain-fatty-acid--[acyl-carrier-protein] ligase: aas (GXP72_18565).
- CDP-diacylglycerol => Phosphatidate. CDP-diacylglycerol + H2O <=> CMP + Phosphatidate (R01797, EC 3.6.1.26). Catalysed by CDP-diacylglycerol pyrophosphatase: GXP72_22295.
- CDP-diacylglycerol => Phosphatidylglycerophosphate. CDP-diacylglycerol + sn-Glycerol 3-phosphate <=> CMP + Phosphatidylglycerophosphate (R01801, EC 2.7.8.5). Catalysed by CDP-diacylglycerol---glycerol-3-phosphate 3-phosphatidyltransferase: pgsA (GXP72_14535).
- Phosphatidylglycerophosphate => Phosphatidylglycerol. Phosphatidylglycerophosphate + H2O <=> Phosphatidylglycerol + Orthophosphate (R02029, EC 3.1.3.27). Catalysed by phosphatidylglycerophosphatase B: pgpB (GXP72_12980); phosphatidylglycerophosphatase C: aphA (GXP72_17270).
- Phosphatidylglycerol => Cardiolipin. 2 Phosphatidylglycerol <=> Cardiolipin + Glycerol (R07390, EC 2.7.8.-). Catalysed by cardiolipin synthase A/B: clsB (GXP72_06720), cls (GXP72_13150).

Other genes on the map
- pldB (GXP72_21835): lysophospholipase [K01048; EC 3.1.1.5]

Modules complete in this genome
- Phosphatidylethanolamine (PE) biosynthesis, PA => PS => PE (M00093)
